Propanoate metabolism in an organism or community that the file does not name
Subsystem of Ochrobactrum_A_rhizosphaerae_MAG_03_testmultiplegenomes (TheMEMOLab/SalmonMicrobialGenomeAtlas_SMGA), a genome-scale metabolic model of an organism or community that the file does not name. It holds 5 reactions and 7 genes.
The model file names no subsystems; reactions are grouped by the subsystem or pathway that their identifiers have in BiGG, VMH, KEGG or MetaCyc, so a group may be only a fragment of its pathway.

1. Propionyladenylate CoA propionyltransferase, EC 6.2.1.1, 6.2.1.17
   CoA + Propinol adenylate => H+ + AMP + Propanoyl-CoA  (cytosol)
   Genes: Ochrobactrum_A_rhizosphaerae_MAG_03__testmultiplegenomes.RAST.CDS.2166 or Ochrobactrum_A_rhizosphaerae_MAG_03__testmultiplegenomes.RAST.CDS.478

2. propanoyl CoA phosphate propanoyltransferase, EC 2.3.1.-, 2.3.1.222, 2.3.1.8
   Phosphate + Propanoyl-CoA <=> CoA + Propanoyl phosphate  (cytosol)
   Genes: Ochrobactrum_A_rhizosphaerae_MAG_03__testmultiplegenomes.RAST.CDS.2838

3. glycerone phosphate phosphate lyase methylglyoxal forming, EC 4.2.3.3
   Dihydroxyacetone phosphate => Phosphate + Methylglyoxal  (cytosol)
   Genes: Ochrobactrum_A_rhizosphaerae_MAG_03__testmultiplegenomes.RAST.CDS.836

4. Acetoacetyl CoA acetate CoA transferase, EC 2.8.3.-, 2.8.3.8
   Acetate + Acetoacetyl-CoA => Acetyl-CoA + Acetoacetate  (cytosol)
   Genes: Ochrobactrum_A_rhizosphaerae_MAG_03__testmultiplegenomes.RAST.CDS.2045 or Ochrobactrum_A_rhizosphaerae_MAG_03__testmultiplegenomes.RAST.CDS.2045

5. Propane 1 3 diol NAD plus 1 oxidoreductase, EC 1.1.1.1, 1.1.1.202
   H+ + NADH + Propanal <=> NAD+ + 1-Propanol  (cytosol)
   Genes: Ochrobactrum_A_rhizosphaerae_MAG_03__testmultiplegenomes.RAST.CDS.2607 or Ochrobactrum_A_rhizosphaerae_MAG_03__testmultiplegenomes.RAST.CDS.456

Genes: Ochrobactrum_A_rhizosphaerae_MAG_03__testmultiplegenomes.RAST.CDS.2838, Ochrobactrum_A_rhizosphaerae_MAG_03__testmultiplegenomes.RAST.CDS.2166, Ochrobactrum_A_rhizosphaerae_MAG_03__testmultiplegenomes.RAST.CDS.478, Ochrobactrum_A_rhizosphaerae_MAG_03__testmultiplegenomes.RAST.CDS.836, Ochrobactrum_A_rhizosphaerae_MAG_03__testmultiplegenomes.RAST.CDS.2045, Ochrobactrum_A_rhizosphaerae_MAG_03__testmultiplegenomes.RAST.CDS.2607, Ochrobactrum_A_rhizosphaerae_MAG_03__testmultiplegenomes.RAST.CDS.456